De Novo Triacylglycerol Biosynthesis TG(18:0/18:4(6Z,9Z,12Z,15Z)/16:1(9Z)) (SMP0152474, PW154143)

Organism: Bos taurus
Category: Metabolite Pathway / Metabolic
Propagated by homology from SMP0018748

Summary:
A triglyceride (TG, triacylglycerol, TAG, or triacylglyceride) is an ester derived from glycerol and three fatty acids. Triglycerides are the main constituents of body fat in humans and other animals, as well as vegetable fat. They are also present in the blood to enable the bidirectional transference of adipose fat and blood glucose from the liver, and are a major component of human skin oils. (Wikipedia) De novo biosynthesis of triglycerides is also known as the phosphatidic acid pathway, and it is mainly associated with the liver and adipose tissue. All membrane-localized enzymes are coloured dark green in the image. First, dihydroxyacetone phosphate (or glycerone phosphate) from glycolysis is used by the cytosolic enzyme glycerol-3-phosphate dehydrogenase [NAD(+)] to synthesize sn-glycerol 3-phosphate. Second, the mitochondrial outer membrane enzyme glycerol-3-phosphate acyltransferase esterifies an acyl-group to the sn-1 position of sn-glycerol 3-phosphate to form 1-acyl-sn-glycerol 3-phosphate (lysophosphatidic acid or LPA). The next three steps are localized to the endoplasmic reticulum membrane. The enzyme 1-acyl-sn-glycerol-3-phosphate acyltransferase converts LPA into phosphatidic acid (1,2-diacyl-sn-glycerol 3-phosphate) by esterifying an acyl-group to the sn-2 position of the glycerol backbone. Next, magnesium-dependent phosphatidate phosphatase catalyzes the conversion of phosphatidic acid into diacylglycerol. Last, the enzyme diacylglycerol O-acyltransferase synthesizes triacylglycerol from diacylglycerol and a fatty acyl-CoA.

Reactions among these elements:
1. Dihydroxyacetone phosphate + NADH => Glycerol 3-phosphate + NAD; enzyme: Glycerol-3-phosphate dehydrogenase [NAD(+)], cytoplasmic (GPD1)
2. Stearoyl-CoA + Glycerol 3-phosphate => Coenzyme A + LysoPA(18:0/0:0); enzyme: Glycerol-3-phosphate acyltransferase (GNPAT), glycerol-3-phosphate acyltransferase
3. LysoPA(18:0/0:0) + Stearidonoyl-CoA => Coenzyme A + PA(18:0/18:4(6Z,9Z,12Z,15Z)); enzyme: 1-Acyl-sn-glycerol-3-phosphate acyltransferase (AGPAT1)
4. PA(18:0/18:4(6Z,9Z,12Z,15Z)) + Water => DG(18:0/18:4(6Z,9Z,12Z,15Z)/0:0) + Phosphate; enzyme: Phosphatidate phosphatase
5. DG(18:0/18:4(6Z,9Z,12Z,15Z)/0:0) + Palmitoleyl-CoA => TG(18:0/18:4(6Z,9Z,12Z,15Z)/16:1(9Z)) + Coenzyme A; enzyme: Diacylglycerol O-acyltransferase

Proteins:
Glycerol-3-phosphate dehydrogenase [NAD(+)], cytoplasmic (GPD1, Q5EA88)

Metabolites:
Coenzyme A; DG(18:0/18:4(6Z,9Z,12Z,15Z)/0:0); Dihydroxyacetone phosphate; Glycerol 3-phosphate; Hydrogen Ion; LysoPA(18:0/0:0); NAD; NADH; PA(18:0/18:4(6Z,9Z,12Z,15Z)); Palmitoleyl-CoA; Phosphate; Stearidonoyl-CoA; Stearoyl-CoA; TG(18:0/18:4(6Z,9Z,12Z,15Z)/16:1(9Z)); Water

References:
PMID 16305752, PMID 16276094, PMID 11860120, PMID 19393038, PMID 11827942, PMID 12077321